mitoMAP (StochasticBiology/MROs): genome-scale metabolic model of Mus musculus
File MitoMammal.xml in the GitHub repository StochasticBiology/MROs.
This metabolic network is based on Recon 2 identifiers (https: //vmh.uni.lu). KEGG Ids can be found in the annotation.

The model has 560 reactions, 445 metabolites and 769 genes. Metabolites by compartment: cytosol 200, mitochondrion 175, external 70.

Subsystems (reactions, genes):
- Exchange and demand reactions: 71, 0
- FA synthesis - cytosolic: 32, 6
- Mitochondrial transporters - characterised: 30, 34
- Mitochondrial transporters - uncharacterised: 24, 0
- FA metabolism: 23, 17
- Boundary Conditions - Misc: 19, 0
- Boundary Conditions - Biomarkers: 17, 0
- Cardiolipin synthesis: 12, 19
- Tryptophan Metabolism: 11, 16
- Mitochondrial transport - diffusion / artificial: 11, 0
- Boundary conditions - nonessential amino acids: 11, 0
- TCA cycle: 10, 34
- Haem Synthesis: 10, 15
- Boundary conditions - core: 10, 0
- Glycolysis/gluconeogenesis: 9, 26
- TCA cycle periphery: 9, 18
- Lysine degradation (L-pipecolate pathway): 9, 7
- Boundary conditions - essential amino acids: 9, 0
- Pentose phosphate pathway: 8, 14
- Fatty acid elongation in mitochondria: 7, 4
- Cysteine degradation II: 7, 7
- Folate cytosolic: 7, 9
- Folate mitochondrial: 7, 10
- Alcohol metabolism: 7, 18
- Carnitine shuttle: 6, 24
- Isoleucine degradation: 6, 13
- Valine degradation: 6, 20
- Arginine degradation: 6, 15
- Glycine degradation: 6, 10
- Tyrosine degradation: 6, 12
- Cytosolic misc: 5, 28
- Malate aspartate shuttle: 5, 12
- Leucine degradation: 5, 18
- Propanoate metabolism: 5, 12
- Lysine degradation (saccharopine pathway): 5, 6
- Serine and glycine biosynthesis: 5, 10
- ROS defense: 5, 9
- Boundary conditions - alternative fuels: 5, 0
- Methionine degradation: 4, 10
- Proline synthesis: 4, 4
- Ornithine degradation (cytosolic): 4, 7
- Histidine degradation: 4, 8
- Urea Cycle: 4, 8
- Pyrimidine synthesis: 4, 4
- Glycolysis: 3, 12
- Gluconeogenesis: 3, 8
- Cysteine degradation I: 3, 5
- GABA shunt: 3, 5
- Glycine cleavage system (GCS): 3, 6
- Beta-alanine degradation: 3, 4
- Purine Nucleotide Cycle: 3, 8
- Haem Degradation: 3, 7
- Mitochondrial transport - lipids: 3, 26
- Boundary Conditions - Lipids: 3, 0
- Reductive carboxylation: 2, 4
- Glycerol phosphate shuttle: 2, 6
- Ketone bodies - degradation: 2, 4
- Propanoate synthesis: 2, 4
- Threonine degradation: 2, 4
- Threonine and Methionine degradation: 2, 8
- Methionine and Serine degradation: 2, 4
- Tryptophan / Lysine Metabolism: 2, 8
- Glutamate degradation/synthesis: 2, 3
- Glutamate degradation/synthesis - cytosolic: 2, 2
- Citrulline biosynthesis: 2, 4
- NOS Signalling: 2, 2
- Glutathione degradation: 2, 6
- Glutathione synthesis: 2, 4
- Phenylalanine degradation: 2, 4
- Creatine ATP buffer: 2, 6
- Objective Function - ATP: 1, 0
- Objective Function - Heme: 1, 0
- Objective Function - Lipid synthesis: 1, 0
- Objective Function - Protein Synthesis: 1, 0
- Electron transport chain CI: 1, 91
- Electron transport chain CII: 1, 6
- Electron transport chain CIII: 1, 22
- Electron transport chain CIV: 1, 38
- Electron transport chain CV: 1, 35
- Reductive carboxylation / Acetyl-CoA production for biosynthesis: 1, 2
- FA and ketone body metabolism / Ketogenesis: 1, 2
- Butanoate metabolism: 1, 3
- Ketogenesis: 1, 2
- Ketogenesis / Leucine degradation: 1, 2
- Cysteine degradation III: 1, 2
- Proline degradation: 1, 2
- Proline degradation/synthesis: 1, 1
- Proline / ornithine degradation: 1, 2
- Ornithine degradation: 1, 2
- GABA shunt - transport: 1, 0
- Glutamine synthesis: 1, 2
- Glutamine degradation: 1, 4
- Glutamine degradation - cytosolic: 1, 4
- Serine degradation: 1, 6
- Asparagine synthesis: 1, 2
- Asparagine degradation: 1, 2
- Beta-alanine synthesis: 1, 2
- Acetate production: 1, 2